glycerolipid metabolism in Arabidopsis thaliana
Subsystem of Model Exported from COBRA Toolbox (emilpaulitz/PCM), a genome-scale metabolic model of Arabidopsis thaliana. It holds 5 reactions and 9 genes.

reaction | equation | compartment | EC | gene rule | PMID
R01036: glycerol:NAD+ oxidoreductase | NAD+ + Glycerol → NADH + H+, proton + D-Glyceraldehyde | chloroplast | 1.1.1.21, 1.1.1.72 | GRMZM2G059314_T07.CDS or GRMZM2G059314_T01.CDS or GRMZM2G059314_T05.CDS or GRMZM2G059314_T02.CDS | -
SQD1: UDP-sulfoquinovose synthase | UDP-Glucose + H+, proton + Sulfite → H2O, water + UDP-6-sulfoquinovose | chloroplast | 3.13.1.1 | LOC107768419 or LOC107798632 | -
R01752: D-glyceraldehyde:NAD+ oxidoreductase | H2O, water + NAD+ + D-Glyceraldehyde → NADH + 2 H+, proton + Glycerate | chloroplast | 1.2.1.3 | ALDH3I1 [At4g34240] | -
R00847: ATP:glycerol 3-phosphotransferase | Adenosine 5-triphosphate + Glycerol ⇌ Adenosine 5-diphosphate + H+, proton + sn-Glycerol 3-phosphate | chloroplast | 2.7.1.30 | Potri.009G122300 or Potri.003G030900 | -
R01041: glycerol:NADP+ oxidoreductase | NADP+ + Glycerol → NADPH + H+, proton + D-Glyceraldehyde | chloroplast | 1.1.1.2, 1.1.1.21, 1.1.1.372, 1.1.1.72 | GRMZM2G059314_T07.CDS or GRMZM2G059314_T01.CDS or GRMZM2G059314_T05.CDS or GRMZM2G059314_T02.CDS | -